# Biosynthesis of secondary metabolites - Bacillus sp. Man122
KEGG pathway bacm01110
Organism: Bacillus sp. Man122 (Prokaryotes > Bacteria > Bacilli > Bacillus)
Derived from the reference map by orthology, which does not show that the pathway is active here.
Only part of this genome's gene assignments is listed here.
Class: Pathway map

## Lysine biosynthesis, DAP aminotransferase pathway, aspartate => lysine (module M00527, partly present)
(1) L-Aspartate <=> 4-Phospho-L-aspartate. ATP + L-Aspartate <=> ADP + 4-Phospho-L-aspartate (R00480, EC 2.7.2.4). Catalysed by aspartate kinase: MAK48_14585.
(2) 4-Phospho-L-aspartate <=> L-Aspartate 4-semialdehyde. L-Aspartate 4-semialdehyde + Orthophosphate + NADP+ <=> 4-Phospho-L-aspartate + NADPH + H+ (R02291, EC 1.2.1.11). Catalysed by aspartate-semialdehyde dehydrogenase: asd (MAK48_09025).
(3) L-Aspartate 4-semialdehyde <=> (2S,4S)-4-Hydroxy-2,3,4,5-tetrahydrodipicolinate. Reaction R10147.
(4) (2S,4S)-4-Hydroxy-2,3,4,5-tetrahydrodipicolinate <=> 2,3,4,5-Tetrahydrodipicolinate. 2,3,4,5-Tetrahydrodipicolinate + NAD+ + H2O <=> (2S,4S)-4-Hydroxy-2,3,4,5-tetrahydrodipicolinate + NADH + H+ (R04198, EC 1.17.1.8). Catalysed by 4-hydroxy-tetrahydrodipicolinate reductase: dapB (MAK48_11410). Alternatively: 2,3,4,5-Tetrahydrodipicolinate + NADP+ + H2O <=> (2S,4S)-4-Hydroxy-2,3,4,5-tetrahydrodipicolinate + NADPH + H+ (R04199, EC 1.17.1.8). Catalysed by 4-hydroxy-tetrahydrodipicolinate reductase: dapB.
(5) 2,3,4,5-Tetrahydrodipicolinate <=> LL-2,6-Diaminoheptanedioate. Reaction R07613.
(6) LL-2,6-Diaminoheptanedioate <=> meso-2,6-Diaminoheptanedioate (R02735, EC 5.1.1.7). Catalysed by diaminopimelate epimerase: dapF (MAK48_16590).
(7) meso-2,6-Diaminoheptanedioate <=> L-Lysine. Reaction R00451.

## Siroheme biosynthesis, glutamyl-tRNA => siroheme (module M00846, partly present)
(1) L-Glutamyl-tRNA(Glu) <=> (S)-4-Amino-5-oxopentanoate. L-Glutamyl-tRNA(Glu) + NADPH + H+ <=> (S)-4-Amino-5-oxopentanoate + tRNA(Glu) + NADP+ (R04109, EC 1.2.1.70). Catalysed by glutamyl-tRNA reductase: hemA (MAK48_14430).
(2) (S)-4-Amino-5-oxopentanoate <=> 5-Aminolevulinate. Reaction R02272.
(3) 5-Aminolevulinate <=> Porphobilinogen. 2 5-Aminolevulinate <=> Porphobilinogen + 2 H2O (R00036, EC 4.2.1.24). Catalysed by porphobilinogen synthase: hemB (MAK48_14410).
(4) Porphobilinogen <=> Hydroxymethylbilane. 4 Porphobilinogen + H2O <=> Hydroxymethylbilane + 4 Ammonia (R00084, EC 2.5.1.61). Catalysed by hydroxymethylbilane synthase: hemC (MAK48_14420).
(5) Hydroxymethylbilane <=> Uroporphyrinogen III. Reaction R03165.
(6) Uroporphyrinogen III <=> Precorrin 2. 2 S-Adenosyl-L-methionine + Uroporphyrinogen III <=> 2 S-Adenosyl-L-homocysteine + Precorrin 2 (R03194, EC 2.1.1.107). Catalysed by uroporphyrin-III C-methyltransferase: cobA (MAK48_08450).
(7) Precorrin 2 <=> Sirohydrochlorin. Reaction R03947.
(8) Sirohydrochlorin <=> Siroheme. Reaction R02864.

## Ornithine-ammonia cycle (module M00978, partly present)
(1) Ammonia <=> L-Glutamine. ATP + L-Glutamate + Ammonia <=> ADP + Orthophosphate + L-Glutamine (R00253, EC 6.3.1.2). Catalysed by glutamine synthetase: glnA (MAK48_09380).
(2) L-Glutamine <=> Carbamoyl phosphate. Reaction R00575.
(3) Carbamoyl phosphate <=> L-Citrulline. Carbamoyl phosphate + L-Ornithine <=> Orthophosphate + L-Citrulline (R01398, EC 2.1.3.3). Catalysed by ornithine carbamoyltransferase: argF (MAK48_06105).
(4) L-Citrulline <=> N-(L-Arginino)succinate. Reaction R01954.
(5) N-(L-Arginino)succinate <=> L-Arginine. N-(L-Arginino)succinate <=> Fumarate + L-Arginine (R01086, EC 4.3.2.1). Catalysed by argininosuccinate lyase: argH (MAK48_15075).
(6) L-Arginine <=> CO2 + Ammonia. Reaction R13308.

## Further reactions
(1R,6R)-6-Hydroxy-2-succinylcyclohexa-2,4-diene-1-carboxylate <=> 2-Succinylbenzoate. 2-Succinylbenzoate + H2O <=> (1R,6R)-6-Hydroxy-2-succinylcyclohexa-2,4-diene-1-carboxylate (R04031, EC 4.2.1.113). Catalysed by o-succinylbenzoate synthase: menC (MAK48_15745).
Pyruvate <=> (S)-2-Acetolactate. (S)-2-Acetolactate + CO2 <=> 2 Pyruvate (R00226, EC 2.2.1.6). Catalysed by acetolactate synthase I/II/III large subunit: ilvB (MAK48_14500); acetolactate synthase I/III small subunit: ilvN (MAK48_14495).
2-Oxobutanoate <=> (S)-2-Aceto-2-hydroxybutanoate. Pyruvate + 2-Oxobutanoate <=> (S)-2-Aceto-2-hydroxybutanoate + CO2 (R08648, EC 2.2.1.6). Catalysed by acetolactate synthase I/II/III large subunit: ilvB; acetolactate synthase I/III small subunit: ilvN.
3-(Imidazol-4-yl)-2-oxopropyl phosphate <=> L-Histidinol phosphate. L-Histidinol phosphate + 2-Oxoglutarate <=> 3-(Imidazol-4-yl)-2-oxopropyl phosphate + L-Glutamate (R03243, EC 2.6.1.9). Catalysed by histidinol-phosphate aminotransferase: hisC (MAK48_11475).
L-Histidinol phosphate <=> L-Histidinol. L-Histidinol phosphate + H2O <=> L-Histidinol + Orthophosphate (R03013, EC 3.1.3.15). Catalysed by histidinol-phosphatase (PHP family): hisJ (MAK48_15170).
L-Histidinol <=> L-Histidinal. L-Histidinol + NAD+ <=> L-Histidinal + NADH + H+ (R03012, EC 1.1.1.23). Catalysed by histidinol dehydrogenase: hisD (MAK48_18010).
L-Histidinal <=> L-Histidine. L-Histidinal + H2O + NAD+ <=> L-Histidine + NADH + H+ (R01163, EC 1.1.1.23). Catalysed by histidinol dehydrogenase: hisD.
Uroporphyrinogen III <=> Coproporphyrinogen III. Uroporphyrinogen III <=> Coproporphyrinogen III + 4 CO2 (R03197, EC 4.1.1.37). Catalysed by uroporphyrinogen decarboxylase: hemE (MAK48_05525).
Glycolate + Oxygen <=> Glyoxylate + Hydrogen peroxide (R00475, EC 1.1.3.15). Catalysed by glycolate dehydrogenase FAD-linked subunit: glcD (MAK48_14690).
Glycine <=> Ammonia. Glycine + Tetrahydrofolate + NAD+ <=> 5,10-Methylenetetrahydrofolate + Ammonia + CO2 + NADH + H+ (R01221, EC 1.4.1.27). Catalysed by dihydrolipoyl dehydrogenase: acoL (MAK48_04400), lpdA (MAK48_07940), lpdA (MAK48_12220); glycine cleavage system T protein (aminomethyltransferase): gcvT (MAK48_12480).
5-Amino-6-(5'-phospho-D-ribitylamino)uracil <=> 5-Amino-6-(1-D-ribitylamino)uracil. 5-Amino-6-(5'-phospho-D-ribitylamino)uracil + H2O <=> 5-Amino-6-(1-D-ribitylamino)uracil + Orthophosphate (R07280, EC 3.1.3.104). Catalysed by 5-amino-6-(5-phospho-D-ribitylamino)uracil phosphatase: yitU (MAK48_06045).
5-Amino-6-(1-D-ribitylamino)uracil + L-3,4-Dihydroxybutan-2-one 4-phosphate <=> 6,7-Dimethyl-8-(D-ribityl)lumazine. 5-Amino-6-(1-D-ribitylamino)uracil + L-3,4-Dihydroxybutan-2-one 4-phosphate <=> 6,7-Dimethyl-8-(D-ribityl)lumazine + 2 H2O + Orthophosphate (R04457, EC 2.5.1.78). Catalysed by 6,7-dimethyl-8-ribityllumazine synthase: ribH (MAK48_11795).
6,7-Dimethyl-8-(D-ribityl)lumazine <=> Riboflavin. 2 6,7-Dimethyl-8-(D-ribityl)lumazine <=> Riboflavin + 5-Amino-6-(1-D-ribitylamino)uracil (R00066, EC 2.5.1.9). Catalysed by riboflavin synthase: ribE (MAK48_11805).
1-Deoxy-D-xylulose 5-phosphate <=> 2-C-Methyl-D-erythritol 4-phosphate. 2-C-Methyl-D-erythritol 4-phosphate + NADP+ <=> 1-Deoxy-D-xylulose 5-phosphate + NADPH + H+ (R05688, EC 1.1.1.267). Catalysed by 1-deoxy-D-xylulose-5-phosphate reductoisomerase: dxr (MAK48_08925).
2-C-Methyl-D-erythritol 2,4-cyclodiphosphate <=> 1-Hydroxy-2-methyl-2-butenyl 4-diphosphate. 2-C-Methyl-D-erythritol 2,4-cyclodiphosphate + 2 Reduced ferredoxin <=> 1-Hydroxy-2-methyl-2-butenyl 4-diphosphate + H2O + 2 Oxidized ferredoxin (R08689, EC 1.17.7.1). Catalysed by (E)-4-hydroxy-3-methylbut-2-enyl-diphosphate synthase: ispG (MAK48_12735).
2-C-Methyl-D-erythritol 2,4-cyclodiphosphate <=> 1-Hydroxy-2-methyl-2-butenyl 4-diphosphate. 1-Hydroxy-2-methyl-2-butenyl 4-diphosphate + H2O + Oxidized flavodoxin <=> 2-C-Methyl-D-erythritol 2,4-cyclodiphosphate + Reduced flavodoxin (R10859, EC 1.17.7.3). Catalysed by (E)-4-hydroxy-3-methylbut-2-enyl-diphosphate synthase: ispG.
Anthraniloyl-CoA <=> 2-Methylquinolin-4-ol. Anthraniloyl-CoA + 2 Malonyl-CoA <=> 2-Methylquinolin-4-ol + 3 CO2 + 3 CoA (R12049, EC 2.3.1.-). Catalysed by acyl carrier protein: acpP (MAK48_08605).
L-Methionine <=> S-Adenosyl-L-methionine. Orthophosphate + Diphosphate + S-Adenosyl-L-methionine <=> ATP + L-Methionine + H2O (R00177, EC 2.5.1.6). Catalysed by S-adenosylmethionine synthetase: metK (MAK48_15630).
2-Dehydro-3-deoxy-D-arabino-heptonate 7-phosphate <=> 3-Dehydroquinate. 2-Dehydro-3-deoxy-D-arabino-heptonate 7-phosphate <=> 3-Dehydroquinate + Orthophosphate (R03083, EC 4.2.3.4). Catalysed by 3-dehydroquinate synthase: aroB (MAK48_11515).
3-Dehydroquinate <=> 3-Dehydroshikimate. 3-Dehydroquinate <=> 3-Dehydroshikimate + H2O (R03084, EC 4.2.1.10). Catalysed by 3-dehydroquinate dehydratase I: aroD (MAK48_11710); 3-dehydroquinate dehydratase II: aroQ (MAK48_12430).
Acetyl-CoA + Oxaloacetate <=> Citrate. Citrate + CoA <=> Acetyl-CoA + H2O + Oxaloacetate (R00351, EC 2.3.3.5). Catalysed by 2-methylcitrate synthase: citZ (MAK48_14920).
ADP-glucose <=> Amylose. ADP-glucose + Amylose <=> ADP + Amylose (R02421, EC 2.4.1.21). Catalysed by starch synthase: glgA (MAK48_15830).
L-Serine <=> O-Acetyl-L-serine. L-Serine + Acetyl-CoA <=> O-Acetyl-L-serine + CoA (R00586, EC 2.3.1.30). Catalysed by serine O-acetyltransferase: cysE (MAK48_00610).
Chorismate <=> Anthranilate. Chorismate + Ammonia <=> Anthranilate + Pyruvate + H2O (R00985, EC 4.1.3.27). Catalysed by anthranilate synthase component I: trpE (MAK48_11505).
Chorismate <=> Anthranilate. Chorismate + L-Glutamine <=> Anthranilate + Pyruvate + L-Glutamate (R00986, EC 4.1.3.27). Catalysed by anthranilate synthase component I: trpE.
L-Aspartate <=> beta-Alanine. L-Aspartate <=> beta-Alanine + CO2 (R00489, EC 4.1.1.11). Catalysed by aspartate 1-decarboxylase: panD (MAK48_11370).
(R)-Pantoate + beta-Alanine <=> Pantothenate. ATP + (R)-Pantoate + beta-Alanine <=> AMP + Diphosphate + Pantothenate (R02473, EC 6.3.2.1). Catalysed by pantoate--beta-alanine ligase: panC (MAK48_11375).
L-Homoserine <=> O-Phospho-L-homoserine. ATP + L-Homoserine <=> ADP + O-Phospho-L-homoserine (R01771, EC 2.7.1.39). Catalysed by homoserine kinase: thrB (MAK48_16625).
dTDP-glucose <=> dTDP-4-oxo-6-deoxy-D-glucose. dTDP-glucose <=> dTDP-4-oxo-6-deoxy-D-glucose + H2O (R06513, EC 4.2.1.46). Catalysed by dTDP-glucose 4,6-dehydratase: rfbB (MAK48_19535).
Phenylpyruvate <=> L-Phenylalanine. L-Phenylalanine + 2-Oxoglutarate <=> Phenylpyruvate + L-Glutamate (R00694, EC 2.6.1.1, 2.6.1.9). Catalysed by aspartate aminotransferase: aspB (MAK48_11350); histidinol-phosphate aminotransferase: hisC.
alpha-Isopropylmalate <=> 2-Isopropylmaleate. alpha-Isopropylmalate <=> 2-Isopropylmaleate + H2O (R03968, EC 4.2.1.33). Catalysed by 3-isopropylmalate/(R)-2-methylmalate dehydratase small subunit: leuD (MAK48_14470).
(2R,3S)-3-Isopropylmalate <=> 2-Isopropylmaleate. (2R,3S)-3-Isopropylmalate <=> 2-Isopropylmaleate + H2O (R04001, EC 4.2.1.33). Catalysed by 3-isopropylmalate/(R)-2-methylmalate dehydratase small subunit: leuD.
(2R,3S)-3-Isopropylmalate <=> (2S)-2-Isopropyl-3-oxosuccinate. (2R,3S)-3-Isopropylmalate + NAD+ <=> (2S)-2-Isopropyl-3-oxosuccinate + NADH + H+ (R04426, EC 1.1.1.85). Catalysed by 3-isopropylmalate dehydrogenase: leuB (MAK48_14480).
3-Dehydro-D-glucose 6-phosphate <=> Kanosamine 6-phosphate. Kanosamine 6-phosphate + 2-Oxoglutarate <=> 3-Dehydro-D-glucose 6-phosphate + L-Glutamate (R10698, EC 2.6.1.104). Catalysed by 3-dehydro-glucose-6-phosphate---glutamate transaminase: ntdA (MAK48_05740).
trans,trans-Farnesyl diphosphate <=> all-trans-Heptaprenyl diphosphate. trans,trans-Farnesyl diphosphate + 4 Isopentenyl diphosphate <=> all-trans-Heptaprenyl diphosphate + 4 Diphosphate (R09247, EC 2.5.1.30). Catalysed by heptaprenyl diphosphate synthase component 1: hepS (MAK48_11545).
Acetyl-CoA <=> Malonyl-CoA. ATP + Acetyl-CoA + HCO3- <=> ADP + Orthophosphate + Malonyl-CoA (R00742, EC 6.4.1.2). Catalysed by acetyl-CoA carboxylase carboxyl transferase subunit beta: accD (MAK48_14955).
Malonyl-CoA <=> Dodecanoyl-[acyl-carrier protein]. Malonyl-CoA + Acetyl-CoA <=> Dodecanoyl-[acyl-carrier protein] (R11671). Catalysed by enoyl-[acyl-carrier protein] reductase I: fabI (MAK48_06355).
L-Aspartate <=> Oxaloacetate. L-Aspartate + 2-Oxoglutarate <=> Oxaloacetate + L-Glutamate (R00355, EC 2.6.1.1). Catalysed by aspartate aminotransferase: aspB.
Oxaloacetate <=> Phosphoenolpyruvate. ATP + Oxaloacetate <=> ADP + Phosphoenolpyruvate + CO2 (R00341, EC 4.1.1.49). Catalysed by phosphoenolpyruvate carboxykinase (ATP): pckA (MAK48_15635).
Glycerone phosphate <=> sn-Glycerol 1-phosphate. sn-Glycerol 1-phosphate + NAD+ <=> Glycerone phosphate + NADH + H+ (R05679, EC 1.1.1.261). Catalysed by glycerol-1-phosphate dehydrogenase [NAD(P)+]: egsA (MAK48_14735).
Heptaprenylglycerol <=> Diacetylheptaprenylglycerol. Heptaprenylglycerol + 2 Acetyl-CoA <=> Diacetylheptaprenylglycerol + 2 CoA (R12701, EC 2.3.1.-). Catalysed by heptaprenylglycerol acetyltransferase: hprF (MAK48_18035).
Glycerone phosphate <=> sn-Glycerol 1-phosphate. sn-Glycerol 1-phosphate + NADP+ <=> Glycerone phosphate + NADPH + H+ (R05680, EC 1.1.1.261). Catalysed by glycerol-1-phosphate dehydrogenase [NAD(P)+]: egsA.
Pyruvate <=> Phosphoenolpyruvate. ATP + Pyruvate <=> ADP + Phosphoenolpyruvate (R00200, EC 2.7.1.40). Catalysed by pyruvate kinase: pyk (MAK48_14940).
Pyruvate <=> Acetyl-CoA. Pyruvate + CoA + NAD+ <=> Acetyl-CoA + CO2 + NADH + H+ (R00209, EC 1.2.1.104). Catalysed by pyruvate dehydrogenase E1 component subunit beta: pdhB (MAK48_07930); dihydrolipoyl dehydrogenase: acoL, lpdA; pyruvate dehydrogenase E2 component (dihydrolipoyllysine-residue acetyltransferase): acoC (MAK48_04395), pdhC (MAK48_07935).
L-Tyrosine <=> 3-(4-Hydroxyphenyl)pyruvate. L-Tyrosine + 2-Oxoglutarate <=> 3-(4-Hydroxyphenyl)pyruvate + L-Glutamate (R00734, EC 2.6.1.1, 2.6.1.9). Catalysed by aspartate aminotransferase: aspB; histidinol-phosphate aminotransferase: hisC.
L-Valine <=> 3-Methyl-2-oxobutanoic acid. L-Valine + H2O + NAD+ <=> 3-Methyl-2-oxobutanoic acid + Ammonia + NADH + H+ (R01434, EC 1.4.1.9). Catalysed by leucine dehydrogenase: bcd (MAK48_12230).
L-Isoleucine <=> (S)-3-Methyl-2-oxopentanoic acid. L-Isoleucine + NAD+ + H2O <=> (S)-3-Methyl-2-oxopentanoic acid + Ammonia + NADH + H+ (R02196, EC 1.4.1.9). Catalysed by leucine dehydrogenase: bcd.
2-Oxoglutarate <=> Succinyl-CoA. 2-Oxoglutarate + CoA + NAD+ <=> Succinyl-CoA + CO2 + NADH + H+ (R08549, EC 1.2.1.105). Catalysed by 2-oxoglutarate dehydrogenase E1 component: sucA (MAK48_10720); dihydrolipoyl dehydrogenase: acoL, lpdA; 2-oxoglutarate dehydrogenase E2 component (dihydrolipoamide succinyltransferase): odhB (MAK48_10715).
L-Glutamate <=> 2-Oxoglutarate. 2 L-Glutamate + NADP+ <=> L-Glutamine + 2-Oxoglutarate + NADPH + H+ (R00114, EC 1.4.1.13). Catalysed by glutamate synthase (NADPH) large chain: gltB (MAK48_10185).
L-Glutamate <=> L-Glutamyl 5-phosphate. ATP + L-Glutamate <=> ADP + L-Glutamyl 5-phosphate (R00239, EC 2.7.2.11). Catalysed by glutamate 5-kinase: proB (MAK48_07150), proB (MAK48_10195).
N-Acetyl-L-glutamate <=> N-Acetyl-L-glutamate 5-phosphate. ATP + N-Acetyl-L-glutamate <=> ADP + N-Acetyl-L-glutamate 5-phosphate (R02649, EC 2.7.2.8). Catalysed by acetylglutamate kinase: argB (MAK48_06085).
Uroporphyrinogen I <=> Coproporphyrinogen I. Uroporphyrinogen I <=> Coproporphyrinogen I + 4 CO2 (R04972, EC 4.1.1.37). Catalysed by uroporphyrinogen decarboxylase: hemE.
Heme <=> Heme O. Heme + H2O + trans,trans-Farnesyl diphosphate <=> Heme O + Diphosphate (R07411, EC 2.5.1.141). Catalysed by heme o synthase: cyoE (MAK48_06580), cyoE (MAK48_08080).
L-Serine <=> Pyruvate. L-Serine <=> Pyruvate + Ammonia (R00220, EC 4.3.1.19). Catalysed by threonine dehydratase: ilvA (MAK48_11020).
O-Phospho-L-serine <=> 3-Phosphonooxypyruvate. O-Phospho-L-serine + 2-Oxoglutarate <=> 3-Phosphonooxypyruvate + L-Glutamate (R04173, EC 2.6.1.52). Catalysed by phosphoserine aminotransferase: serC (MAK48_05475).
L-Cystathionine <=> L-Homocysteine. L-Cystathionine + H2O <=> L-Homocysteine + Ammonia + Pyruvate (R01286, EC 4.4.1.13). Catalysed by cysteine-S-conjugate beta-lyase: metC (MAK48_06440); cysteine-S-conjugate beta-lyase: patB (MAK48_16220).
L-Homocysteine <=> L-Methionine. 5-Methyltetrahydropteroyltri-L-glutamate + L-Homocysteine <=> Tetrahydropteroyltri-L-glutamate + L-Methionine (R04405, EC 2.1.1.14). Catalysed by 5-methyltetrahydropteroyltriglutamate--homocysteine methyltransferase: metE (MAK48_07185).
L-Homocysteine <=> L-Methionine. S-Methyl-L-methionine + L-Homocysteine <=> 2 L-Methionine (R11063, EC 2.1.1.10). Catalysed by homocysteine S-methyltransferase: mmuM (MAK48_01445).
Ammonia <=> L-Glutamine. L-Glutamine + H2O <=> L-Glutamate + Ammonia (R00256, EC 3.5.1.2). Catalysed by phosphoribosylformylglycinamidine synthase subunit PurQ / glutaminase: purQ (MAK48_03580).
ATP + Glycerol <=> ADP + sn-Glycerol 3-phosphate (R00847, EC 2.7.1.30). Catalysed by glycerol kinase: glpK (MAK48_05100).
ADP <=> ATP. ATP + NDP <=> ADP + Nucleoside triphosphate (R00331, EC 2.7.4.6). Catalysed by nucleoside-diphosphate kinase: ndk (MAK48_11530).
L-Glutamate 5-semialdehyde <=> L-Glutamyl 5-phosphate. L-Glutamate 5-semialdehyde + Orthophosphate + NADP+ <=> L-Glutamyl 5-phosphate + NADPH + H+ (R03313, EC 1.2.1.41). Catalysed by glutamate-5-semialdehyde dehydrogenase: proA (MAK48_07155).
N-Acetyl-L-glutamate 5-semialdehyde <=> N-Acetyl-L-glutamate 5-phosphate. N-Acetyl-L-glutamate 5-semialdehyde + Orthophosphate + NADP+ <=> N-Acetyl-L-glutamate 5-phosphate + NADPH + H+ (R03443, EC 1.2.1.38). Catalysed by N-acetyl-gamma-glutamyl-phosphate reductase: argC (MAK48_06075).
sn-Glycerol 3-phosphate <=> Glycerone phosphate. sn-Glycerol 3-phosphate + NAD+ <=> Glycerone phosphate + NADH + H+ (R00842, EC 1.1.1.94). Catalysed by glycerol-3-phosphate dehydrogenase (NAD(P)+): gpsA (MAK48_11580).
sn-Glycerol 3-phosphate <=> Glycerone phosphate. sn-Glycerol 3-phosphate + NADP+ <=> Glycerone phosphate + NADPH + H+ (R00844, EC 1.1.1.94). Catalysed by glycerol-3-phosphate dehydrogenase (NAD(P)+): gpsA.
sn-Glycerol 3-phosphate <=> Glycerone phosphate. sn-Glycerol 3-phosphate + FAD <=> Glycerone phosphate + FADH2 (R00848, EC 1.1.5.3). Catalysed by glycerol-3-phosphate dehydrogenase: glpD (MAK48_05105).
D-Fructose 6-phosphate <=> D-Fructose 1,6-bisphosphate. ATP + D-Fructose 6-phosphate <=> ADP + D-Fructose 1,6-bisphosphate (R00756, EC 2.7.1.11). Catalysed by 6-phosphofructokinase 1: pfkA (MAK48_14945).
D-Glyceraldehyde 3-phosphate <=> Glycerone phosphate (R01015, EC 5.3.1.1). Catalysed by triosephosphate isomerase (TIM): tpiA (MAK48_17510).
D-Glyceraldehyde 3-phosphate <=> 3-Phospho-D-glyceroyl phosphate. D-Glyceraldehyde 3-phosphate + Orthophosphate + NAD+ <=> 3-Phospho-D-glyceroyl phosphate + NADH + H+ (R01061, EC 1.2.1.12). Catalysed by glyceraldehyde 3-phosphate dehydrogenase (phosphorylating): gap (MAK48_17520).
D-Fructose 6-phosphate <=> D-Fructose 1,6-bisphosphate. D-Fructose 1,6-bisphosphate + H2O <=> D-Fructose 6-phosphate + Orthophosphate (R00762, EC 3.1.3.11). Catalysed by fructose-1,6-bisphosphatase II: glpX (MAK48_19160).
2-Oxoadipate <=> Glutaryl-CoA. 2-Oxoadipate + CoA + NAD+ <=> Glutaryl-CoA + CO2 + NADH + H+ (R01933, EC 1.2.1.-). Catalysed by dihydrolipoyl dehydrogenase: acoL, lpdA; 2-oxoglutarate dehydrogenase E2 component (dihydrolipoamide succinyltransferase): odhB.
S-Adenosyl-L-methionine <=> S-Adenosylmethioninamine. S-Adenosyl-L-methionine + H+ <=> S-Adenosylmethioninamine + CO2 (R00178, EC 4.1.1.50). Catalysed by S-adenosylmethionine decarboxylase: speD (MAK48_14855).
2,3,4,5-Tetrahydrodipicolinate <=> N-Acetyl-L-2-amino-6-oxopimelate. 2,3,4,5-Tetrahydrodipicolinate + Acetyl-CoA + H2O <=> N-Acetyl-L-2-amino-6-oxopimelate + CoA (R04364, EC 2.3.1.89). Catalysed by tetrahydrodipicolinate N-acetyltransferase: dapD (MAK48_07720).
L-Arginine <=> Urea + L-Ornithine. L-Arginine + H2O <=> L-Ornithine + Urea (R00551, EC 3.5.3.1). Catalysed by arginase: rocF (MAK48_20820).
Agmatine <=> Putrescine. Agmatine + H2O <=> Putrescine + Urea (R01157, EC 3.5.3.11). Catalysed by agmatinase: speB (MAK48_19365).
Isocitrate <=> Oxalosuccinate. Isocitrate + NADP+ <=> Oxalosuccinate + NADPH + H+ (R01899, EC 1.1.1.42). Catalysed by isocitrate dehydrogenase: icd (MAK48_14915).
Oxalosuccinate <=> 2-Oxoglutarate. Oxalosuccinate <=> 2-Oxoglutarate + CO2 (R00268, EC 1.1.1.42). Catalysed by isocitrate dehydrogenase: icd.
(S)-Malate <=> Fumarate. (S)-Malate <=> Fumarate + H2O (R01082, EC 4.2.1.2). Catalysed by fumarate hydratase, class II: fumC (MAK48_17050).
D-Glucose 1-phosphate <=> alpha-D-Glucose 6-phosphate (R00959, EC 5.4.2.2). Catalysed by phosphoglucomutase: pgcA (MAK48_05110).
beta-D-Glucose 6-phosphate <=> D-Glucono-1,5-lactone 6-phosphate. beta-D-Glucose 6-phosphate + NADP+ <=> D-Glucono-1,5-lactone 6-phosphate + NADPH + H+ (R02736, EC 1.1.1.363, 1.1.1.49). Catalysed by glucose-6-phosphate 1-dehydrogenase: zwf (MAK48_12110).
D-Glucono-1,5-lactone 6-phosphate <=> 6-Phospho-D-gluconate. D-Glucono-1,5-lactone 6-phosphate + H2O <=> 6-Phospho-D-gluconate (R02035, EC 3.1.1.31). Catalysed by 6-phosphogluconolactonase: pgl (MAK48_07095).
6-Phospho-D-gluconate <=> D-Ribulose 5-phosphate. 6-Phospho-D-gluconate + NADP+ <=> D-Ribulose 5-phosphate + CO2 + NADPH + H+ (R01528, EC 1.1.1.44). Catalysed by 6-phosphogluconate dehydrogenase: gndA (MAK48_12115), gnd (MAK48_13075), gnd (MAK48_20680).
6-Phospho-D-gluconate <=> D-Ribulose 5-phosphate. 6-Phospho-D-gluconate + NAD+ <=> D-Ribulose 5-phosphate + CO2 + NADH + H+ (R10221, EC 1.1.1.343). Catalysed by 6-phosphogluconate dehydrogenase: gndA, gnd.
beta-D-Glucose 6-phosphate <=> D-Glucono-1,5-lactone 6-phosphate. beta-D-Glucose 6-phosphate + NAD+ <=> D-Glucono-1,5-lactone 6-phosphate + NADH + H+ (R10907, EC 1.1.1.363). Catalysed by glucose-6-phosphate 1-dehydrogenase: zwf.
D-Glucose 1-phosphate <=> D-Glucose 6-phosphate (R08639, EC 5.4.2.2). Catalysed by phosphoglucomutase: pgcA.
1D-myo-Inositol 3-phosphate <=> myo-Inositol. 1D-myo-Inositol 3-phosphate + H2O <=> myo-Inositol + Orthophosphate (R01187, EC 3.1.3.25). Catalysed by myo-inositol-1(or 4)-monophosphatase: suhB (MAK48_07975).
myo-Inositol <=> 2,4,6/3,5-Pentahydroxycyclohexanone. myo-Inositol + NAD+ <=> 2,4,6/3,5-Pentahydroxycyclohexanone + NADH + H+ (R01183, EC 1.1.1.18). Catalysed by myo-inositol 2-dehydrogenase / D-chiro-inositol 1-dehydrogenase: iolG (MAK48_14215), iolG (MAK48_20485).
Starch <=> D-Glucose 1-phosphate. Starch + Orthophosphate <=> Amylose + D-Glucose 1-phosphate (R02111, EC 2.4.1.1). Catalysed by pullulanase: pulA (MAK48_15325).
O-Succinyl-L-homoserine <=> Succinate + L-Cystathionine. O-Succinyl-L-homoserine + L-Cysteine <=> L-Cystathionine + Succinate (R03260, EC 2.5.1.48). Catalysed by cystathionine gamma-synthase: metI (MAK48_06435).
Succinate <=> Succinyl-CoA. ATP + Succinate + CoA <=> ADP + Orthophosphate + Succinyl-CoA (R00405, EC 6.2.1.5). Catalysed by succinyl-CoA synthetase alpha subunit: sucD (MAK48_08695); succinyl-CoA synthetase beta subunit: sucC (MAK48_08690).
Succinate <=> Fumarate. Quinone + Succinate <=> Hydroquinone + Fumarate (R02164, EC 1.3.5.1). Catalysed by succinate dehydrogenase iron-sulfur subunit: sdhB (MAK48_14565).
L-Threonine <=> 2-Oxobutanoate. L-Threonine <=> 2-Oxobutanoate + Ammonia (R00996, EC 4.3.1.19). Catalysed by threonine dehydratase: ilvA.
Penicillin <=> Penicilloic acid. Penicillin + H2O <=> Penicilloic acid (R06363, EC 3.5.2.6). Catalysed by beta-lactamase class A: bla (MAK48_10385).
IMP <=> 1-(5'-Phosphoribosyl)-5-formamido-4-imidazolecarboxamide. IMP + H2O <=> 1-(5'-Phosphoribosyl)-5-formamido-4-imidazolecarboxamide (R01127, EC 3.5.4.10). Catalysed by phosphoribosylaminoimidazolecarboxamide formyltransferase / IMP cyclohydrolase: purH (MAK48_03605).
Xanthosine 5'-phosphate <=> Xanthine. Xanthosine 5'-phosphate + Diphosphate <=> Xanthine + 5-Phospho-alpha-D-ribose 1-diphosphate (R02142, EC 2.4.2.22, 2.4.2.8). Catalysed by hypoxanthine phosphoribosyltransferase: hpt (MAK48_00410); xanthine phosphoribosyltransferase: xpt (MAK48_11185).
Xanthosine <=> Xanthine. Xanthosine + Orthophosphate <=> Xanthine + alpha-D-Ribose 1-phosphate (R02297, EC 2.4.2.1). Catalysed by purine-nucleoside phosphorylase: deoD (MAK48_10855).
L-Asparagine <=> L-Aspartate. L-Asparagine + H2O <=> L-Aspartate + Ammonia (R00485, EC 3.5.1.1). Catalysed by L-asparaginase: ansZ (MAK48_01595), ansA (MAK48_11965).
Sulfate <=> Adenylyl sulfate. ATP + Sulfate <=> Diphosphate + Adenylyl sulfate (R00529, EC 2.7.7.4). Catalysed by sulfate adenylyltransferase: sat (MAK48_05925), sat (MAK48_08440).
L-Asparagine <=> L-Aspartate. ATP + L-Aspartate + L-Glutamine + H2O <=> AMP + Diphosphate + L-Asparagine + L-Glutamate (R00578, EC 6.3.5.4). Catalysed by asparagine synthase (glutamine-hydrolysing): asnB (MAK48_05860), asnB (MAK48_15625), asnB (MAK48_20595).
Ethanol <=> Acetaldehyde. Ethanol + NADP+ <=> Acetaldehyde + NADPH + H+ (R00746, EC 1.1.1.2). Catalysed by alcohol dehydrogenase (NADP+): adhA (MAK48_13800).
5-Phosphoribosylamine <=> 5-Phospho-alpha-D-ribose 1-diphosphate. 5-Phosphoribosylamine + Diphosphate + L-Glutamate <=> L-Glutamine + 5-Phospho-alpha-D-ribose 1-diphosphate + H2O (R01072, EC 2.4.2.14). Catalysed by amidophosphoribosyltransferase: purF (MAK48_03590).
L-Leucine <=> 4-Methyl-2-oxopentanoate. L-Leucine + H2O + NAD+ <=> 4-Methyl-2-oxopentanoate + Ammonia + NADH + H+ (R01088, EC 1.4.1.9). Catalysed by leucine dehydrogenase: bcd.
Butanoyl-CoA <=> Crotonoyl-CoA. Butanoyl-CoA + FAD <=> FADH2 + Crotonoyl-CoA (R01175, EC 1.3.8.1). Catalysed by butyryl-CoA dehydrogenase: acdA (MAK48_19200).
alpha-D-Glucose <=> beta-D-Glucose (R01602, EC 5.1.3.3). Catalysed by aldose 1-epimerase: galM (MAK48_10135).
(R,R)-Butane-2,3-diol <=> (R)-Acetoin. (R,R)-Butane-2,3-diol + NAD+ <=> (R)-Acetoin + NADH + H+ (R02946, EC 1.1.1.4). Catalysed by (R,R)-butanediol dehydrogenase / meso-butanediol dehydrogenase / diacetyl reductase: bdhA (MAK48_03455).
(S)-2-Methylbutanoyl-CoA <=> 2-Methylbut-2-enoyl-CoA. (S)-2-Methylbutanoyl-CoA + Acceptor <=> 2-Methylbut-2-enoyl-CoA + Reduced acceptor (R03172, EC 1.3.8.1). Catalysed by butyryl-CoA dehydrogenase: acdA.
Links (S)-2-Methylbutanoyl-CoA and CoA. (S)-2-Methylbutanoyl-CoA + Enzyme N6-(dihydrolipoyl)lysine <=> CoA + [Dihydrolipoyllysine-residue (2-methylpropanoyl)transferase] S-(2-methylbutanoyl)dihydrolipoyllysine (R03174, EC 2.3.1.168). Catalysed by 2-oxoisovalerate dehydrogenase E2 component (dihydrolipoyl transacylase): bfmBB (MAK48_12205).
5'-Phosphoribosyl-N-formylglycinamide <=> 2-(Formamido)-N1-(5'-phosphoribosyl)acetamidine. ATP + 5'-Phosphoribosyl-N-formylglycinamide + L-Glutamine + H2O <=> ADP + Orthophosphate + 2-(Formamido)-N1-(5'-phosphoribosyl)acetamidine + L-Glutamate (R04463, EC 6.3.5.3). Catalysed by phosphoribosylformylglycinamidine synthase subunit PurS: purS (MAK48_03575); phosphoribosylformylglycinamidine synthase subunit PurQ / glutaminase: purQ; phosphoribosylformylglycinamidine synthase subunit PurL: purL (MAK48_03585).
2-(Formamido)-N1-(5'-phosphoribosyl)acetamidine <=> Aminoimidazole ribotide. ATP + 2-(Formamido)-N1-(5'-phosphoribosyl)acetamidine <=> ADP + Orthophosphate + Aminoimidazole ribotide (R04208, EC 6.3.3.1). Catalysed by phosphoribosylformylglycinamidine cyclo-ligase: purM (MAK48_03595).
Aminoimidazole ribotide <=> 5-Carboxyamino-1-(5-phospho-D-ribosyl)imidazole. ATP + Aminoimidazole ribotide + HCO3- <=> ADP + Orthophosphate + 5-Carboxyamino-1-(5-phospho-D-ribosyl)imidazole (R07404, EC 6.3.4.18). Catalysed by 5-(carboxyamino)imidazole ribonucleotide synthase: purK (MAK48_03560).
1-(5'-Phosphoribosyl)-5-amino-4-(N-succinocarboxamide)-imidazole <=> 1-(5'-Phosphoribosyl)-5-amino-4-imidazolecarboxamide. 1-(5'-Phosphoribosyl)-5-amino-4-(N-succinocarboxamide)-imidazole <=> Fumarate + 1-(5'-Phosphoribosyl)-5-amino-4-imidazolecarboxamide (R04559, EC 4.3.2.2). Catalysed by adenylosuccinate lyase: purB (MAK48_03565).
1-(5'-Phosphoribosyl)-5-amino-4-imidazolecarboxamide <=> 1-(5'-Phosphoribosyl)-5-formamido-4-imidazolecarboxamide. 10-Formyltetrahydrofolate + 1-(5'-Phosphoribosyl)-5-amino-4-imidazolecarboxamide <=> Tetrahydrofolate + 1-(5'-Phosphoribosyl)-5-formamido-4-imidazolecarboxamide (R04560, EC 2.1.2.3). Catalysed by phosphoribosylaminoimidazolecarboxamide formyltransferase / IMP cyclohydrolase: purH.
meso-2,3-Butanediol <=> (S)-Acetoin. meso-2,3-Butanediol + NAD+ <=> (S)-Acetoin + NADH + H+ (R10504, EC 1.1.1.-). Catalysed by (R,R)-butanediol dehydrogenase / meso-butanediol dehydrogenase / diacetyl reductase: bdhA.
Links Sinigrin and Sinigrin-6-phosphate. Sinigrin + Protein N(pi)-phospho-L-histidine <=> Sinigrin-6-phosphate + Protein histidine (R13791, EC 2.7.1.-). Catalysed by beta-glucoside PTS system EIICBA component: bglP (MAK48_20265).
Sucrose <=> D-Fructose. Sucrose + H2O <=> D-Fructose + D-Glucose (R00801, EC 3.2.1.26). Catalysed by beta-fructofuranosidase: sacA (MAK48_19640).
(S)-3-Methyl-2-oxopentanoic acid + Enzyme N6-(lipoyl)lysine <=> [Dihydrolipoyllysine-residue (2-methylpropanoyl)transferase] S-(2-methylbutanoyl)dihydrolipoyllysine + CO2 (R04225, EC 1.2.4.4). Catalysed by 2-oxoisovalerate dehydrogenase E1 component subunit alpha: bfmBAA (MAK48_12215).
Enzyme N6-(dihydrolipoyl)lysine + NAD+ <=> Enzyme N6-(lipoyl)lysine + NADH + H+ (R07618, EC 1.8.1.4). Catalysed by dihydrolipoyl dehydrogenase: acoL, lpdA.
Sinigrin-6-phosphate + H2O <=> Allyl isothiocyanate + Sulfate + D-Glucose 6-phosphate (R13792, EC 3.2.1.86). Catalysed by 6-phospho-beta-glucosidase: bglC (MAK48_01975), gmuD (MAK48_03205), bglH (MAK48_20260), bglA (MAK48_20695).

## Other genes on the map
nosA (MAK48_04175): nitric-oxide synthase, bacterial [K00491; EC 1.14.14.47]

## Modules complete in this genome
Histidine biosynthesis, PRPP => histidine (M00026)
Menaquinone biosynthesis, chorismate (+ polyprenyl-PP) => menaquinol (M00116)
C5 isoprenoid biosynthesis, non-mevalonate pathway (M00096)
